Lipopolysaccharide biosynthesis in Salmonella enterica subsp enterica serovar Heidelberg str CFSAN00328
Subsystem of AGORA2 Salmonella enterica subsp enterica serovar Heidelberg str CFSAN00328, a genome-scale metabolic model of Salmonella enterica subsp enterica serovar Heidelberg str CFSAN00328, version 2.01. It holds 30 reactions and 23 genes.

1. 3-deoxy-D-manno-octulosonic-acid 8-phosphate synthease, reversible (KDOPSr), EC 2.5.1.55
   D-Arabinose 5-phosphate + H2O + Phosphoenolpyruvate <=> 3-Deoxy-D-manno-octulosonate 8-phosphate + phosphate  (cytosol)
   Genes: CFSAN00328_RS27830

2. 3-deoxy-manno-octulosonate-8-phosphatase (KDOPP), EC 3.1.3.45
   H2O + 3-Deoxy-D-manno-octulosonate 8-phosphate => 3-Deoxy-D-manno-2-octulosonate + phosphate  (cytosol)
   Genes: CFSAN00328_RS25850

3. 3-deoxy-manno-octulosonate cytidylyltransferase (KDOCT2), EC 2.7.7.38
   CTP + 3-Deoxy-D-manno-2-octulosonate => CMP-3-deoxy-D-manno-octulosonate + Diphosphate  (cytosol)
   Genes: CFSAN00328_RS41345

4. 3-deoxy-D-manno-octulosonic acid transferase (CDOSKT), EC 2.4.99.13
   CMP-3-deoxy-D-manno-octulosonate + KDO-lipid IV(A) <=> CMP + H+ + KDO(2)-lipid IV(A)  (cytosol)

5. Endotoxin Synthesis (lauroyl transferase) (EDTXS1), EC 2.3.1.-
   Dodecanoyl-ACP (n-C12:0ACP) + KDO(2)-lipid IV(A) => acyl carrier protein + KDO(2)-lipid IV(A) with laurate  (cytosol)
   Genes: CFSAN00328_RS25005 or CFSAN00328_RS27275 or CFSAN00328_RS32295

6. Endotoxin Synthesis (myristoyl transferase) (EDTXS2), EC 2.3.1.-
   KDO(2)-lipid IV(A) with laurate + Myristoyl-ACP (n-C14:0ACP) => acyl carrier protein + KDO(2)-lipid (A)  (cytosol)

7. heptosyltransferase I (LPS core synthesis) (HEPT1), EC 2.4.1.-
   ADP-L-glycero-D-manno-heptose + KDO(2)-lipid (A) => ADP + H+ + heptosyl-kdo2-lipidA  (cytosol)
   Genes: CFSAN00328_RS26350

8. heptosyltransferase II (LPS core synthesis) (HEPT2), EC 2.4.1.-
   ADP-L-glycero-D-manno-heptose + heptosyl-kdo2-lipidA => ADP + H+ + heptosyl-heptosyl-kdo2-lipidA  (cytosol)
   Genes: CFSAN00328_RS26345

9. LPS heptose kinase I (LPS core synthesis) (HEPK1), EC 2.7.1.166
   ATP + heptosyl-heptosyl-kdo2-lipidA => ADP + H+ + phospho-heptosyl-heptosyl-kdo2-lipidA  (cytosol)
   Genes: CFSAN00328_RS26395

10. heptosyltransferase III (LPS core synthesis) (HEPT3), EC 2.4.1.-
   ADP-L-glycero-D-manno-heptose + phospho-heptosyl-heptosyl-kdo2-lipidA => ADP + H+ + heptosyl-phospho-heptosyl-heptosyl-kdo2-lipidA  (cytosol)
   Genes: CFSAN00328_RS26405

11. LPS heptose kinase II (LPS core synthesis) (HEPK2), EC 2.7.1.167
   ATP + heptosyl-phospho-heptosyl-heptosyl-kdo2-lipidA => ADP + H+ + phospho-heptosyl-phospho-heptosyl-heptosyl-kdo2-lipidA  (cytosol)
   Genes: CFSAN00328_RS26370

12. 3-deoxy-D-manno-octulosonic acid transferase III (LPS core biosynthesis) (MOAT3C), EC 2.4.99.12
   CMP-3-deoxy-D-manno-octulosonate + phospho-heptosyl-phospho-heptosyl-heptosyl-kdo2-lipidA => CMP + H+ + kdo-phospho-heptosyl-phospho-heptosyl-heptosyl-kdo2-lipidA  (cytosol)
   Genes: CFSAN00328_RS26365

13. rhamnosyltransferase I (LPS core biosynthesis) (RHAT1), EC 2.4.1.-
   dTDP-L-rhamnose + kdo-phospho-heptosyl-phospho-heptosyl-heptosyl-kdo2-lipidA => dTDP + H+ + inner core oligosaccharide lipid A (E coli)  (cytosol)

14. glucosyltransferase I (LPS core synthesis) (GLCTR1), EC 2.4.1.-
   inner core oligosaccharide lipid A (E coli) + UDPglucose => glucosyl-inner core oligosaccharide lipid A + H+ + UDP  (cytosol)
   Genes: CFSAN00328_RS26400

15. galactosyltransferase I (LPS core synthesis) (GALT1), EC 2.4.1.-
   glucosyl-inner core oligosaccharide lipid A + UDPglucose => galactosyl-glucosyl-inner core oligosaccharide lipid A + H+ + UDP  (cytosol)
   Genes: CFSAN00328_RS26385

16. glucosyltransferase II (LPS core synthesis) (GLCTR2), EC 2.4.1.-
   galactosyl-glucosyl-inner core oligosaccharide lipid A + UDPglucose => glucosyl-galactosyl-glucosyl-inner core oligosaccharide lipid A + H+ + UDP  (cytosol)

17. glucosyltransferase III (LPS core synthesis) (GLCTR3), EC 2.4.1.-
   glucosyl-galactosyl-glucosyl-inner core oligosaccharide lipid A + UDPglucose => glucosyl-glucosyl-galactosyl-glucosyl-inner core oligosaccharide lipid A + H+ + UDP  (cytosol)

18. heptosyltransferase IV (LPS core synthesis) (HEPT4), EC 2.4.1.56
   ADP-L-glycero-D-manno-heptose + glucosyl-glucosyl-galactosyl-glucosyl-inner core oligosaccharide lipid A => ADP + core oligosaccharide lipid A + H+  (cytosol)
   Genes: CFSAN00328_RS26360

19. 3-deoxy-D-manno-octulosonic acid transferase (MOAT), EC 2.4.99.12
   CMP-3-deoxy-D-manno-octulosonate + 2,3,23-Tetrakis(beta-hydroxymyristoyl)-D-glucosaminyl-1,6-beta-D-glucosamine 1,4-bisphosphate => CMP + H+ + KDO-lipid IV(A)  (cytosol)

20. sedoheptulose 7-phosphate isomerase (reversible) (S7PIr), EC 5.3.1.-
   Sedoheptulose 7-phosphate <=> D-Glycero-D-manno-heptose 7-phosphate  (cytosol)

21. D-glycero-D-manno-heptose 7-phosphate kinase (GMHEPK), EC 2.7.1.167, 2.7.7.70
   ATP + D-Glycero-D-manno-heptose 7-phosphate => ADP + D-Glycero-D-manno-heptose 1,7-bisphosphate + H+  (cytosol)

22. D-glycero-D-manno-heptose 1,7-bisphosphate phosphatase (GMHEPPA), EC 3.1.3.82, 3.1.3.83
   D-Glycero-D-manno-heptose 1,7-bisphosphate + H2O => D-Glycero-D-manno-heptose 1-phosphate + phosphate  (cytosol)
   Genes: CFSAN00328_RS30400

23. D-glycero-D-manno-hepose 1-phosphate adenyltransferase (GMHEPAT), EC 2.7.1.167, 2.7.7.70
   ATP + D-Glycero-D-manno-heptose 1-phosphate + H+ => ADP-D-glycero-D-manno-heptose + Diphosphate  (cytosol)

24. ADP-D-glycero-D-manno-heptose epimerase (AGMHE), EC 5.1.3.20
   ADP-D-glycero-D-manno-heptose => ADP-L-glycero-D-manno-heptose  (cytosol)
   Genes: CFSAN00328_RS26340

25. dTDP-4-dehydrorhamnose reductase, reversible (TDPDRRr), EC 1.1.1.133
   dTDP-4-dehydro-6-deoxy-L-mannose(2-) + H+ + NADPH <=> dTDP-L-rhamnose + NADP+  (cytosol)
   Genes: CFSAN00328_RS41070

26. UDP-3-O-acetylglucosamine deacetylase (UHGADA), EC 3.5.1.108
   H2O + UDP-3-O-(3-hydroxytetradecanoyl)-N-acetylglucosamine => Acetate + UDP-3-O-(3-hydroxytetradecanoyl)-D-glucosamine  (cytosol)
   Genes: CFSAN00328_RS31040

27. UDP-3-O-(3-hydroxymyristoyl)glucosamine acyltransferase (U23GAAT), EC 2.3.1.191
   (R)-3-Hydroxytetradecanoyl-[acyl-carrier protein] + UDP-3-O-(3-hydroxytetradecanoyl)-D-glucosamine => acyl carrier protein + H+ + UDP-2,3-bis(3-hydroxytetradecanoyl)glucosamine  (cytosol)
   Genes: CFSAN00328_RS30510

28. Lipid A disaccaride synthase (LPADSS), EC 2.4.1.182
   2,3-Bis(3-hydroxytetradecanoyl)-beta-D-glucosaminyl 1-phosphate + UDP-2,3-bis(3-hydroxytetradecanoyl)glucosamine => H+ + Lipid A Disaccharide + UDP  (cytosol)
   Genes: CFSAN00328_RS30495

29. Tetraacyldisaccharide 4kinase (TDSK), EC 2.7.1.130
   ATP + Lipid A Disaccharide => ADP + H+ + 2,3,23-Tetrakis(beta-hydroxymyristoyl)-D-glucosaminyl-1,6-beta-D-glucosamine 1,4-bisphosphate  (cytosol)
   Genes: CFSAN00328_RS41330

30. UDP-sugar hydrolase (USHD), EC 3.6.1.45
   H2O + UDP-2,3-bis(3-hydroxytetradecanoyl)glucosamine => 2 H+ + 2,3-Bis(3-hydroxytetradecanoyl)-beta-D-glucosaminyl 1-phosphate + UMP  (cytosol)
   Genes: CFSAN00328_RS35430